AA7 (Toepfer-Lab/C7-maize-syncom): Glyoxylate Metabolism
Organism: an organism or community that the file does not name
4 reactions and 7 genes.
The model file names no subsystems; reactions are grouped by the subsystem or pathway that their identifiers have in BiGG, VMH, KEGG or MetaCyc, so a group may be only a fragment of its pathway.

1. Glyoxalate carboligase, EC 4.1.1.47
   2 Glyoxylate + H+ => 2-Hydroxy-3-oxopropanoate + CO2  (cytosol)
   Genes: WP_060485907.1

2. Glycerate kinase, EC 2.7.1.31
   ATP + (R)-Glycerate => 3-Phospho-D-glycerate + ADP + H+  (cytosol)
   Genes: WP_079228233.1

3. Glycolate dehydrogenase (NAD), EC 1.1.1.26, 1.1.1.29, 1.1.1.79
   Glyoxylate + H+ + NADH => Glycolate + NAD+  (cytosol)
   Genes: WP_079228786.1 or WP_079229098.1 or WP_079229299.1 or WP_079229723.1

4. Glycolate dehydrogenase (NADP), EC 1.1.1.79
   Glyoxylate + H+ + NADPH => Glycolate + NADP+  (cytosol)
   Genes: WP_079228786.1 or WP_079229083.1 or WP_079229098.1 or WP_079229299.1

Genes: WP_060485907.1, WP_079228233.1, WP_079228786.1, WP_079229098.1, WP_079229299.1, WP_079229723.1, WP_079229083.1